A KEGG organism pathway
Organism: Mycobacterium avium subsp. paratuberculosis MAP4 (Prokaryotes > Bacteria > Actinomycetota > Mycobacterium)
Projected from a reference pathway through KEGG orthologs, so not all of it need apply to this organism.
Only part of this genome's gene assignments is listed here. (part 2 of 9)

Reaction sequence 4:
4) 2-Oxoglutarate + Enzyme N6-(lipoyl)lysine => [Dihydrolipoyllysine-residue succinyltransferase] S-succinyldihydrolipoyllysine. 2-Oxoglutarate + Thiamin diphosphate <=> 3-Carboxy-1-hydroxypropyl-ThPP + CO2 (R00621, EC 1.2.4.2). Catalysed by multifunctional 2-oxoglutarate metabolism enzyme: MAP4_1285. Then: 3-Carboxy-1-hydroxypropyl-ThPP + Enzyme N6-(lipoyl)lysine <=> [Dihydrolipoyllysine-residue succinyltransferase] S-succinyldihydrolipoyllysine + Thiamin diphosphate (R03316, EC 1.2.4.2). Catalysed by multifunctional 2-oxoglutarate metabolism enzyme: MAP4_1285. Alternatively: 2-Oxoglutarate + Enzyme N6-(lipoyl)lysine <=> [Dihydrolipoyllysine-residue succinyltransferase] S-succinyldihydrolipoyllysine + CO2 (R01700, EC 1.2.4.2). Catalysed by multifunctional 2-oxoglutarate metabolism enzyme: MAP4_1285.
5) [Dihydrolipoyllysine-residue succinyltransferase] S-succinyldihydrolipoyllysine => Succinyl-CoA + Enzyme N6-(dihydrolipoyl)lysine. Succinyl-CoA + Enzyme N6-(dihydrolipoyl)lysine <=> CoA + [Dihydrolipoyllysine-residue succinyltransferase] S-succinyldihydrolipoyllysine (R02570, EC 2.3.1.61). Catalysed by multifunctional 2-oxoglutarate metabolism enzyme: MAP4_1285.
6) Enzyme N6-(dihydrolipoyl)lysine <=> Enzyme N6-(lipoyl)lysine. Enzyme N6-(dihydrolipoyl)lysine + NAD+ <=> Enzyme N6-(lipoyl)lysine + NADH + H+ (R07618, EC 1.8.1.4). Catalysed by dihydrolipoyl dehydrogenase: MAP4_4072.
Alternative to steps 4-5: 2-Oxoglutarate <=> Succinyl-CoA. 2 Reduced ferredoxin + Succinyl-CoA + CO2 + 2 H+ <=> 2 Oxidized ferredoxin + 2-Oxoglutarate + CoA (R01197, EC 1.2.7.11, 1.2.7.3). Catalysed by 2-oxoglutarate/2-oxoacid ferredoxin oxidoreductase subunit alpha: MAP4_1547; 2-oxoglutarate/2-oxoacid ferredoxin oxidoreductase subunit beta: MAP4_1548.
7) Succinyl-CoA <=> Succinate. ATP + Succinate + CoA <=> ADP + Orthophosphate + Succinyl-CoA (R00405, EC 6.2.1.5). Catalysed by succinyl-CoA synthetase alpha subunit: MAP4_2963; succinyl-CoA synthetase beta subunit: MAP4_2964.
8) Succinate <=> Fumarate. Quinone + Succinate <=> Hydroquinone + Fumarate (R02164, EC 1.3.5.1). Catalysed by succinate dehydrogenase flavoprotein subunit: MAP4_0072, MAP4_0336; succinate dehydrogenase iron-sulfur subunit: MAP4_0073, MAP4_0335; succinate dehydrogenase cytochrome b subunit: MAP4_0338; succinate dehydrogenase membrane anchor subunit: MAP4_0337.
9) Fumarate <=> (S)-Malate. (S)-Malate <=> Fumarate + H2O (R01082, EC 4.2.1.2). Catalysed by fumarate hydratase, class II: MAP4_1123.
10) (S)-Malate <=> Oxaloacetate. (S)-Malate + NAD+ <=> Oxaloacetate + NADH + H+ (R00342, EC 1.1.1.37). Catalysed by malate dehydrogenase: MAP4_1280. Alternatively: (S)-Malate + Quinone <=> Oxaloacetate + Hydroquinone (R00361, EC 1.1.5.4). Catalysed by malate dehydrogenase (quinone): MAP4_0884.

Reaction sequence 5:
1) 5-Phospho-alpha-D-ribose 1-diphosphate + L-Glutamine <=> 5-Phosphoribosylamine. 5-Phosphoribosylamine + Diphosphate + L-Glutamate <=> L-Glutamine + 5-Phospho-alpha-D-ribose 1-diphosphate + H2O (R01072, EC 2.4.2.14). Catalysed by amidophosphoribosyltransferase: MAP4_3228.
2) 5-Phosphoribosylamine <=> 5'-Phosphoribosylglycinamide. ATP + 5-Phosphoribosylamine + Glycine <=> ADP + Orthophosphate + 5'-Phosphoribosylglycinamide (R04144, EC 6.3.4.13). Catalysed by phosphoribosylamine---glycine ligase: MAP4_3259.
3) 5'-Phosphoribosylglycinamide <=> 5'-Phosphoribosyl-N-formylglycinamide. 10-Formyltetrahydrofolate + 5'-Phosphoribosylglycinamide <=> Tetrahydrofolate + 5'-Phosphoribosyl-N-formylglycinamide (R04325, EC 2.1.2.2). Catalysed by phosphoribosylglycinamide formyltransferase 1: MAP4_2958. Alternatively: Formate + ATP + 5'-Phosphoribosylglycinamide <=> ADP + Orthophosphate + 5'-Phosphoribosyl-N-formylglycinamide (R06974, EC 6.3.1.21). Catalysed by phosphoribosylglycinamide formyltransferase 2: MAP4_3986.
4) 5'-Phosphoribosyl-N-formylglycinamide <=> 2-(Formamido)-N1-(5'-phosphoribosyl)acetamidine. ATP + 5'-Phosphoribosyl-N-formylglycinamide + L-Glutamine + H2O <=> ADP + Orthophosphate + 2-(Formamido)-N1-(5'-phosphoribosyl)acetamidine + L-Glutamate (R04463, EC 6.3.5.3). Catalysed by phosphoribosylformylglycinamidine synthase subunit PurS: MAP4_3241; phosphoribosylformylglycinamidine synthase subunit PurQ / glutaminase: MAP4_3240; phosphoribosylformylglycinamidine synthase subunit PurL: MAP4_3231.
5) 2-(Formamido)-N1-(5'-phosphoribosyl)acetamidine <=> Aminoimidazole ribotide. ATP + 2-(Formamido)-N1-(5'-phosphoribosyl)acetamidine <=> ADP + Orthophosphate + Aminoimidazole ribotide (R04208, EC 6.3.3.1). Catalysed by phosphoribosylformylglycinamidine cyclo-ligase: MAP4_3227.
6) Aminoimidazole ribotide <=> 5-Carboxyamino-1-(5-phospho-D-ribosyl)imidazole. ATP + Aminoimidazole ribotide + HCO3- <=> ADP + Orthophosphate + 5-Carboxyamino-1-(5-phospho-D-ribosyl)imidazole (R07404, EC 6.3.4.18). Catalysed by 5-(carboxyamino)imidazole ribonucleotide synthase: MAP4_0388.
7) 5-Carboxyamino-1-(5-phospho-D-ribosyl)imidazole <=> 1-(5-Phospho-D-ribosyl)-5-amino-4-imidazolecarboxylate (R07405, EC 5.4.99.18). Catalysed by 5-(carboxyamino)imidazole ribonucleotide mutase: MAP4_0389.
8) 1-(5-Phospho-D-ribosyl)-5-amino-4-imidazolecarboxylate <=> 1-(5'-Phosphoribosyl)-5-amino-4-(N-succinocarboxamide)-imidazole. ATP + 1-(5-Phospho-D-ribosyl)-5-amino-4-imidazolecarboxylate + L-Aspartate <=> ADP + Orthophosphate + 1-(5'-Phosphoribosyl)-5-amino-4-(N-succinocarboxamide)-imidazole (R04591, EC 6.3.2.6). Catalysed by phosphoribosylaminoimidazole-succinocarboxamide synthase: MAP4_3251.
9) 1-(5'-Phosphoribosyl)-5-amino-4-(N-succinocarboxamide)-imidazole <=> 1-(5'-Phosphoribosyl)-5-amino-4-imidazolecarboxamide. 1-(5'-Phosphoribosyl)-5-amino-4-(N-succinocarboxamide)-imidazole <=> Fumarate + 1-(5'-Phosphoribosyl)-5-amino-4-imidazolecarboxamide (R04559, EC 4.3.2.2). Catalysed by adenylosuccinate lyase: MAP4_3254.
10) 1-(5'-Phosphoribosyl)-5-amino-4-imidazolecarboxamide <=> 1-(5'-Phosphoribosyl)-5-formamido-4-imidazolecarboxamide. 10-Formyltetrahydrofolate + 1-(5'-Phosphoribosyl)-5-amino-4-imidazolecarboxamide <=> Tetrahydrofolate + 1-(5'-Phosphoribosyl)-5-formamido-4-imidazolecarboxamide (R04560, EC 2.1.2.3). Catalysed by phosphoribosylaminoimidazolecarboxamide formyltransferase / IMP cyclohydrolase: MAP4_2957.
11) 1-(5'-Phosphoribosyl)-5-formamido-4-imidazolecarboxamide <=> IMP. IMP + H2O <=> 1-(5'-Phosphoribosyl)-5-formamido-4-imidazolecarboxamide (R01127, EC 3.5.4.10). Catalysed by phosphoribosylaminoimidazolecarboxamide formyltransferase / IMP cyclohydrolase: MAP4_2957.

Reaction sequence 6:
1) beta-D-Glucose 6-phosphate <=> D-Glucono-1,5-lactone 6-phosphate. beta-D-Glucose 6-phosphate + NADP+ <=> D-Glucono-1,5-lactone 6-phosphate + NADPH + H+ (R02736, EC 1.1.1.363, 1.1.1.49). Catalysed by glucose-6-phosphate 1-dehydrogenase: MAP4_1146, MAP4_2147, MAP4_2677. Alternatively: beta-D-Glucose 6-phosphate + NAD+ <=> D-Glucono-1,5-lactone 6-phosphate + NADH + H+ (R10907, EC 1.1.1.363). Catalysed by glucose-6-phosphate 1-dehydrogenase: MAP4_1146, MAP4_2147, MAP4_2677.
2) D-Glucono-1,5-lactone 6-phosphate <=> 6-Phospho-D-gluconate. D-Glucono-1,5-lactone 6-phosphate + H2O <=> 6-Phospho-D-gluconate (R02035, EC 3.1.1.31). Catalysed by 6-phosphogluconolactonase: MAP4_2679.
3) 6-Phospho-D-gluconate <=> D-Ribulose 5-phosphate. 6-Phospho-D-gluconate + NADP+ <=> D-Ribulose 5-phosphate + CO2 + NADPH + H+ (R01528, EC 1.1.1.44). Catalysed by 6-phosphogluconate dehydrogenase: MAP4_1147, MAP4_2282. Alternatively: 6-Phospho-D-gluconate + NAD+ <=> D-Ribulose 5-phosphate + CO2 + NADH + H+ (R10221, EC 1.1.1.343). Catalysed by 6-phosphogluconate dehydrogenase: MAP4_1147, MAP4_2282.
4) D-Ribulose 5-phosphate <=> D-Xylulose 5-phosphate (R01529, EC 5.1.3.1). Catalysed by ribulose-phosphate 3-epimerase: MAP4_2718.
5) From the product of step 3: D-Ribulose 5-phosphate <=> D-Ribose 5-phosphate. D-Ribose 5-phosphate <=> D-Ribulose 5-phosphate (R01056, EC 5.3.1.6). Catalysed by ribose 5-phosphate isomerase B: MAP4_1539.
6) D-Ribose 5-phosphate + D-Xylulose 5-phosphate <=> Sedoheptulose 7-phosphate + D-Glyceraldehyde 3-phosphate. Sedoheptulose 7-phosphate + D-Glyceraldehyde 3-phosphate <=> D-Ribose 5-phosphate + D-Xylulose 5-phosphate (R01641, EC 2.2.1.1). Catalysed by transketolase: MAP4_2675.
7) Sedoheptulose 7-phosphate + D-Glyceraldehyde 3-phosphate <=> D-Erythrose 4-phosphate + D-Fructose 6-phosphate (R08575, EC 2.2.1.2). Catalysed by transaldolase: MAP4_2676.
8) D-Erythrose 4-phosphate + D-Xylulose 5-phosphate <=> D-Fructose 6-phosphate + D-Glyceraldehyde 3-phosphate. D-Fructose 6-phosphate + D-Glyceraldehyde 3-phosphate <=> D-Erythrose 4-phosphate + D-Xylulose 5-phosphate (R01067, EC 2.2.1.1). Catalysed by transketolase: MAP4_2675.
9) D-Fructose 6-phosphate <=> alpha-D-Glucose 6-phosphate. alpha-D-Glucose 6-phosphate <=> D-Fructose 6-phosphate (R13199, EC 5.3.1.9). Catalysed by glucose-6-phosphate isomerase: MAP4_2969.
10) alpha-D-Glucose 6-phosphate <=> beta-D-Glucose 6-phosphate (R02739, EC 5.3.1.9). Catalysed by glucose-6-phosphate isomerase: MAP4_2969.

Reaction sequence 7:
1) Pyruvate <=> (S)-2-Acetolactate. (S)-2-Acetolactate + CO2 <=> 2 Pyruvate (R00226, EC 2.2.1.6). Catalysed by acetolactate synthase I/II/III large subunit: MAP4_0264, MAP4_0762, MAP4_0802, MAP4_1956, MAP4_4333; acetolactate synthase I/III small subunit: MAP4_0763.
2) (S)-2-Acetolactate <=> 3-Hydroxy-3-methyl-2-oxobutanoic acid (R05071, EC 1.1.1.86). Catalysed by ketol-acid reductoisomerase: MAP4_0764.
3) 3-Hydroxy-3-methyl-2-oxobutanoic acid => (R)-2,3-Dihydroxy-3-methylbutanoate. (R)-2,3-Dihydroxy-3-methylbutanoate + NADP+ <=> 3-Hydroxy-3-methyl-2-oxobutanoic acid + NADPH + H+ (R04440, EC 1.1.1.86). Catalysed by ketol-acid reductoisomerase: MAP4_0764.
Alternative to steps 2-3: (S)-2-Acetolactate => (R)-2,3-Dihydroxy-3-methylbutanoate. (R)-2,3-Dihydroxy-3-methylbutanoate + NADP+ <=> (S)-2-Acetolactate + NADPH + H+ (R04439, EC 1.1.1.86). Catalysed by ketol-acid reductoisomerase: MAP4_0764.
4) (R)-2,3-Dihydroxy-3-methylbutanoate <=> 3-Methyl-2-oxobutanoic acid. (R)-2,3-Dihydroxy-3-methylbutanoate <=> 3-Methyl-2-oxobutanoic acid + H2O (R04441, EC 4.2.1.9). Catalysed by dihydroxy-acid dehydratase: MAP4_0143.
5) 3-Methyl-2-oxobutanoic acid <=> L-Valine. L-Valine + 2-Oxoglutarate <=> 3-Methyl-2-oxobutanoic acid + L-Glutamate (R01214, EC 2.6.1.42). Catalysed by branched-chain amino acid aminotransferase: MAP4_1878.
6) New starting compound: 2-Oxobutanoate <=> (S)-2-Aceto-2-hydroxybutanoate. Pyruvate + 2-Oxobutanoate <=> (S)-2-Aceto-2-hydroxybutanoate + CO2 (R08648, EC 2.2.1.6). Catalysed by acetolactate synthase I/II/III large subunit: MAP4_0264, MAP4_0762, MAP4_0802, MAP4_1956, MAP4_4333; acetolactate synthase I/III small subunit: MAP4_0763.
7) (S)-2-Aceto-2-hydroxybutanoate <=> (R)-3-Hydroxy-3-methyl-2-oxopentanoate (R05069, EC 1.1.1.86). Catalysed by ketol-acid reductoisomerase: MAP4_0764.
8) (R)-3-Hydroxy-3-methyl-2-oxopentanoate => (R)-2,3-Dihydroxy-3-methylpentanoate. (R)-2,3-Dihydroxy-3-methylpentanoate + NADP+ <=> (R)-3-Hydroxy-3-methyl-2-oxopentanoate + NADPH + H+ (R05068, EC 1.1.1.86). Catalysed by ketol-acid reductoisomerase: MAP4_0764.
9) (R)-2,3-Dihydroxy-3-methylpentanoate <=> (S)-3-Methyl-2-oxopentanoic acid. (R)-2,3-Dihydroxy-3-methylpentanoate <=> (S)-3-Methyl-2-oxopentanoic acid + H2O (R05070, EC 4.2.1.9). Catalysed by dihydroxy-acid dehydratase: MAP4_0143.
10) (S)-3-Methyl-2-oxopentanoic acid <=> L-Isoleucine. L-Isoleucine + 2-Oxoglutarate <=> (S)-3-Methyl-2-oxopentanoic acid + L-Glutamate (R02199, EC 2.6.1.42). Catalysed by branched-chain amino acid aminotransferase: MAP4_1878.

Reaction sequence 8:
1) alpha-D-Glucose <=> alpha-D-Glucose 6-phosphate. ATP + alpha-D-Glucose <=> ADP + alpha-D-Glucose 6-phosphate (R01786, EC 2.7.1.2). Catalysed by glucokinase: MAP4_4248. Alternatively: Polyphosphate + alpha-D-Glucose <=> Polyphosphate + alpha-D-Glucose 6-phosphate (R02189, EC 2.7.1.63). Catalysed by polyphosphate glucokinase: MAP4_0993.
2) alpha-D-Glucose 6-phosphate <=> D-Fructose 6-phosphate. Reaction R13199 (MAP4_2969), as in step 9 of reaction sequence 6.
3) D-Fructose 6-phosphate <=> D-Fructose 1,6-bisphosphate. ATP + D-Fructose 6-phosphate <=> ADP + D-Fructose 1,6-bisphosphate (R00756, EC 2.7.1.11). Catalysed by ATP-dependent phosphofructokinase / diphosphate-dependent phosphofructokinase: MAP4_0756.
4) D-Fructose 1,6-bisphosphate <=> Glycerone phosphate + D-Glyceraldehyde 3-phosphate (R01068, EC 4.1.2.13). Catalysed by fructose-bisphosphate aldolase, class I: MAP4_4434.
5) Glycerone phosphate <=> D-Glyceraldehyde 3-phosphate. D-Glyceraldehyde 3-phosphate <=> Glycerone phosphate (R01015, EC 5.3.1.1). Catalysed by triosephosphate isomerase (TIM): MAP4_2687.
6) D-Glyceraldehyde 3-phosphate <=> 3-Phospho-D-glyceroyl phosphate. D-Glyceraldehyde 3-phosphate + Orthophosphate + NAD+ <=> 3-Phospho-D-glyceroyl phosphate + NADH + H+ (R01061, EC 1.2.1.12). Catalysed by glyceraldehyde 3-phosphate dehydrogenase (phosphorylating): MAP4_2689.
7) 3-Phospho-D-glyceroyl phosphate <=> 3-Phospho-D-glycerate. ATP + 3-Phospho-D-glycerate <=> ADP + 3-Phospho-D-glyceroyl phosphate (R01512, EC 2.7.2.3). Catalysed by phosphoglycerate kinase: MAP4_2688.
8) 3-Phospho-D-glycerate <=> 2-Phospho-D-glycerate. 2-Phospho-D-glycerate <=> 3-Phospho-D-glycerate (R01518, EC 5.4.2.11). Catalysed by 2,3-bisphosphoglycerate-dependent phosphoglycerate mutase: MAP4_4097.
9) 2-Phospho-D-glycerate <=> Phosphoenolpyruvate. 2-Phospho-D-glycerate <=> Phosphoenolpyruvate + H2O (R00658, EC 4.2.1.11). Catalysed by enolase 1/2/3: MAP4_0662, MAP4_2869.
10) Phosphoenolpyruvate <=> Pyruvate. ATP + Pyruvate <=> ADP + Phosphoenolpyruvate (R00200, EC 2.7.1.40). Catalysed by pyruvate kinase: MAP4_2538.

Reaction sequence 9:
1) 5-Phospho-alpha-D-ribose 1-diphosphate <=> 1-(5-Phospho-D-ribosyl)-ATP. 1-(5-Phospho-D-ribosyl)-ATP + Diphosphate <=> ATP + 5-Phospho-alpha-D-ribose 1-diphosphate (R01071, EC 2.4.2.17). Catalysed by ATP phosphoribosyltransferase: MAP4_1982.
2) 1-(5-Phospho-D-ribosyl)-ATP <=> Phosphoribosyl-AMP. 1-(5-Phospho-D-ribosyl)-ATP + H2O <=> Phosphoribosyl-AMP + Diphosphate (R04035, EC 3.6.1.31). Catalysed by phosphoribosyl-ATP pyrophosphohydrolase: MAP4_1981.
3) Phosphoribosyl-AMP <=> 5-(5-Phospho-D-ribosylaminoformimino)-1-(5-phosphoribosyl)-imidazole-4-carboxamide. Phosphoribosyl-AMP + H2O <=> 5-(5-Phospho-D-ribosylaminoformimino)-1-(5-phosphoribosyl)-imidazole-4-carboxamide (R04037, EC 3.5.4.19). Catalysed by phosphoribosyl-AMP cyclohydrolase: MAP4_2548.
4) 5-(5-Phospho-D-ribosylaminoformimino)-1-(5-phosphoribosyl)-imidazole-4-carboxamide <=> N-(5'-Phospho-D-1'-ribulosylformimino)-5-amino-1-(5''-phospho-D-ribosyl)-4-imidazolecarboxamide (R04640, EC 5.3.1.16). Catalysed by phosphoribosyl isomerase A: MAP4_2551.
5) N-(5'-Phospho-D-1'-ribulosylformimino)-5-amino-1-(5''-phospho-D-ribosyl)-4-imidazolecarboxamide <=> D-erythro-1-(Imidazol-4-yl)glycerol 3-phosphate. N-(5'-Phospho-D-1'-ribulosylformimino)-5-amino-1-(5''-phospho-D-ribosyl)-4-imidazolecarboxamide + L-Glutamine <=> D-erythro-1-(Imidazol-4-yl)glycerol 3-phosphate + 1-(5'-Phosphoribosyl)-5-amino-4-imidazolecarboxamide + L-Glutamate (R04558, EC 4.3.2.10). Catalysed by imidazole glycerol-phosphate synthase subunit HisF: MAP4_2549; imidazole glycerol-phosphate synthase subunit HisH: MAP4_2552.
6) D-erythro-1-(Imidazol-4-yl)glycerol 3-phosphate <=> 3-(Imidazol-4-yl)-2-oxopropyl phosphate. D-erythro-1-(Imidazol-4-yl)glycerol 3-phosphate <=> 3-(Imidazol-4-yl)-2-oxopropyl phosphate + H2O (R03457, EC 4.2.1.19). Catalysed by imidazoleglycerol-phosphate dehydratase: MAP4_2553.
7) 3-(Imidazol-4-yl)-2-oxopropyl phosphate <=> L-Histidinol phosphate. L-Histidinol phosphate + 2-Oxoglutarate <=> 3-(Imidazol-4-yl)-2-oxopropyl phosphate + L-Glutamate (R03243, EC 2.6.1.9). Catalysed by histidinol-phosphate aminotransferase: MAP4_1842, MAP4_2554, MAP4_3619, MAP4_4336.
8) L-Histidinol phosphate <=> L-Histidinol. L-Histidinol phosphate + H2O <=> L-Histidinol + Orthophosphate (R03013, EC 3.1.3.15). Catalysed by histidinol-phosphatase: MAP4_0602.
9) L-Histidinol <=> L-Histidinal. L-Histidinol + NAD+ <=> L-Histidinal + NADH + H+ (R03012, EC 1.1.1.23). Catalysed by histidinol dehydrogenase: MAP4_2555.
10) L-Histidinal <=> L-Histidine. L-Histidinal + H2O + NAD+ <=> L-Histidine + NADH + H+ (R01163, EC 1.1.1.23). Catalysed by histidinol dehydrogenase: MAP4_2555.

Reaction sequence 10:
1) L-Aspartate <=> 4-Phospho-L-aspartate. ATP + L-Aspartate <=> ADP + 4-Phospho-L-aspartate (R00480, EC 2.7.2.4). Catalysed by aspartate kinase: MAP4_3559.
2) 4-Phospho-L-aspartate <=> L-Aspartate 4-semialdehyde. L-Aspartate 4-semialdehyde + Orthophosphate + NADP+ <=> 4-Phospho-L-aspartate + NADPH + H+ (R02291, EC 1.2.1.11). Catalysed by aspartate-semialdehyde dehydrogenase: MAP4_3560.
3) L-Aspartate 4-semialdehyde <=> (2S,4S)-4-Hydroxy-2,3,4,5-tetrahydrodipicolinate. L-Aspartate 4-semialdehyde + Pyruvate <=> (2S,4S)-4-Hydroxy-2,3,4,5-tetrahydrodipicolinate + H2O (R10147, EC 4.3.3.7). Catalysed by 4-hydroxy-tetrahydrodipicolinate synthase: MAP4_0944, MAP4_1431, MAP4_2797.
4) (2S,4S)-4-Hydroxy-2,3,4,5-tetrahydrodipicolinate <=> 2,3,4,5-Tetrahydrodipicolinate. 2,3,4,5-Tetrahydrodipicolinate + NAD+ + H2O <=> (2S,4S)-4-Hydroxy-2,3,4,5-tetrahydrodipicolinate + NADH + H+ (R04198, EC 1.17.1.8). Catalysed by 4-hydroxy-tetrahydrodipicolinate reductase: MAP4_0926, MAP4_0929. Alternatively: 2,3,4,5-Tetrahydrodipicolinate + NADP+ + H2O <=> (2S,4S)-4-Hydroxy-2,3,4,5-tetrahydrodipicolinate + NADPH + H+ (R04199, EC 1.17.1.8). Catalysed by 4-hydroxy-tetrahydrodipicolinate reductase: MAP4_0926, MAP4_0929.
5) 2,3,4,5-Tetrahydrodipicolinate <=> N-Succinyl-2-L-amino-6-oxoheptanedioate. Succinyl-CoA + 2,3,4,5-Tetrahydrodipicolinate + H2O <=> CoA + N-Succinyl-2-L-amino-6-oxoheptanedioate (R04365, EC 2.3.1.117). Catalysed by 2,3,4,5-tetrahydropyridine-2,6-dicarboxylate N-succinyltransferase: MAP4_1241.
6) N-Succinyl-2-L-amino-6-oxoheptanedioate <=> N-Succinyl-LL-2,6-diaminoheptanedioate. N-Succinyl-LL-2,6-diaminoheptanedioate + 2-Oxoglutarate <=> N-Succinyl-2-L-amino-6-oxoheptanedioate + L-Glutamate (R04475, EC 2.6.1.17). Catalysed by acetylornithine/N-succinyldiaminopimelate aminotransferase: MAP4_2481; N-succinyldiaminopimelate aminotransferase: MAP4_3071.
7) N-Succinyl-LL-2,6-diaminoheptanedioate <=> LL-2,6-Diaminoheptanedioate. N-Succinyl-LL-2,6-diaminoheptanedioate + H2O <=> Succinate + LL-2,6-Diaminoheptanedioate (R02734, EC 3.5.1.18). Catalysed by succinyl-diaminopimelate desuccinylase: MAP4_1245.
8) LL-2,6-Diaminoheptanedioate <=> meso-2,6-Diaminoheptanedioate (R02735, EC 5.1.1.7). Catalysed by diaminopimelate epimerase: MAP4_0969.
9) meso-2,6-Diaminoheptanedioate <=> L-Lysine. meso-2,6-Diaminoheptanedioate <=> L-Lysine + CO2 (R00451, EC 4.1.1.20). Catalysed by diaminopimelate decarboxylase: MAP4_1354, MAP4_2873.

Reaction sequence 11 (genes listed for only part of it):
1) L-Aspartate <=> 4-Phospho-L-aspartate. Reaction R00480 (MAP4_3559), as in step 1 of reaction sequence 10.
2) 4-Phospho-L-aspartate <=> L-Aspartate 4-semialdehyde. Reaction R02291 (MAP4_3560), as in step 2 of reaction sequence 10.
3) L-Aspartate 4-semialdehyde <=> L-Homoserine. L-Homoserine + NAD+ <=> L-Aspartate 4-semialdehyde + NADH + H+ (R01773, EC 1.1.1.3). Catalysed by homoserine dehydrogenase: MAP4_1355. Alternatively: L-Homoserine + NADP+ <=> L-Aspartate 4-semialdehyde + NADPH + H+ (R01775, EC 1.1.1.3). Catalysed by homoserine dehydrogenase: MAP4_1355.
4) L-Homoserine <=> O-Succinyl-L-homoserine. Succinyl-CoA + L-Homoserine <=> CoA + O-Succinyl-L-homoserine (R01777, EC 2.3.1.46). Catalysed by homoserine O-acetyltransferase/O-succinyltransferase: MAP4_0319.
5) O-Succinyl-L-homoserine <=> L-Cystathionine. O-Succinyl-L-homoserine + L-Cysteine <=> L-Cystathionine + Succinate (R03260, EC 2.5.1.48). Catalysed by cystathionine gamma-synthase: MAP4_2831.
6) From the product of step 3: L-Homoserine <=> O-Phospho-L-homoserine. ATP + L-Homoserine <=> ADP + O-Phospho-L-homoserine (R01771, EC 2.7.1.39). Catalysed by homoserine kinase: MAP4_1357.
7) O-Phospho-L-homoserine <=> L-Cystathionine. Reaction R13363.
8) L-Cystathionine <=> L-Homocysteine. L-Cystathionine + H2O <=> L-Homocysteine + Ammonia + Pyruvate (R01286, EC 4.4.1.13). Catalysed by cysteine-S-conjugate beta-lyase: MAP4_1769.
9) L-Homocysteine <=> L-Methionine. 5-Methyltetrahydrofolate + L-Homocysteine <=> Tetrahydrofolate + L-Methionine (R00946, EC 2.1.1.13). Catalysed by 5-methyltetrahydrofolate--homocysteine methyltransferase: MAP4_1969. Alternatively: 5-Methyltetrahydropteroyltri-L-glutamate + L-Homocysteine <=> Tetrahydropteroyltri-L-glutamate + L-Methionine (R04405, EC 2.1.1.14). Catalysed by 5-methyltetrahydropteroyltriglutamate--homocysteine methyltransferase: MAP4_1156.

Reaction sequence 12:
1) Cob(II)yrinate a,c diamide <=> Adenosyl cobyrinate a,c diamide. 2 ATP + 2 Cob(II)yrinate a,c diamide + [Reduced NADPH---hemoprotein reductase] <=> 2 Triphosphate + 2 Adenosyl cobyrinate a,c diamide + [Oxidized NADPH---hemoprotein reductase] (R12184, EC 2.5.1.17). Catalysed by cob(I)alamin adenosyltransferase: MAP4_1375; cob(I)alamin adenosyltransferase: MAP4_0887.
2) Adenosyl cobyrinate a,c diamide <=> Adenosyl cobyrinate hexaamide. Adenosyl cobyrinate a,c diamide + 4 L-Glutamine + 4 ATP + 4 H2O <=> Adenosyl cobyrinate hexaamide + 4 L-Glutamate + 4 Orthophosphate + 4 ADP (R05225, EC 6.3.5.10). Catalysed by adenosylcobyric acid synthase: MAP4_0872.
3) Adenosyl cobyrinate hexaamide <=> Adenosyl cobinamide. ATP + Adenosyl cobyrinate hexaamide + (R)-1-Aminopropan-2-ol <=> ADP + Orthophosphate + Adenosyl cobinamide (R07302, EC 6.3.1.10). Catalysed by adenosylcobinamide-phosphate synthase: MAP4_1838.
4) Adenosyl cobinamide <=> Adenosyl cobinamide phosphate. Adenosyl cobinamide + ATP <=> Adenosyl cobinamide phosphate + ADP (R05221, EC 2.7.1.156). Catalysed by adenosylcobinamide kinase / adenosylcobinamide-phosphate guanylyltransferase: MAP4_1881. Alternatively: Adenosyl cobinamide + GTP <=> Adenosyl cobinamide phosphate + GDP (R06558, EC 2.7.1.156). Catalysed by adenosylcobinamide kinase / adenosylcobinamide-phosphate guanylyltransferase: MAP4_1881.
Alternative to steps 3-4: Adenosyl cobyrinate hexaamide <=> Adenosyl cobinamide phosphate. Adenosyl cobyrinate hexaamide + D-1-Aminopropan-2-ol O-phosphate + ATP <=> Adenosyl cobinamide phosphate + ADP + Orthophosphate (R06529, EC 6.3.1.10). Catalysed by adenosylcobinamide-phosphate synthase: MAP4_1838.
5) Adenosyl cobinamide phosphate <=> Adenosine-GDP-cobinamide. Adenosyl cobinamide phosphate + GTP <=> Adenosine-GDP-cobinamide + Diphosphate (R05222, EC 2.7.7.62). Catalysed by adenosylcobinamide kinase / adenosylcobinamide-phosphate guanylyltransferase: MAP4_1881.
6) New starting compound: Dimethylbenzimidazole <=> N1-(5-Phospho-alpha-D-ribosyl)-5,6-dimethylbenzimidazole. Nicotinate D-ribonucleotide + Dimethylbenzimidazole <=> Nicotinate + N1-(5-Phospho-alpha-D-ribosyl)-5,6-dimethylbenzimidazole + H+ (R04148, EC 2.4.2.21). Catalysed by nicotinate-nucleotide--dimethylbenzimidazole phosphoribosyltransferase: MAP4_1880.
7) N1-(5-Phospho-alpha-D-ribosyl)-5,6-dimethylbenzimidazole <=> alpha-Ribazole. N1-(5-Phospho-alpha-D-ribosyl)-5,6-dimethylbenzimidazole + H2O <=> alpha-Ribazole + Orthophosphate (R04594, EC 3.1.3.73). Catalysed by ribonuclease H / adenosylcobalamin/alpha-ribazole phosphatase: MAP4_1845.
8) Adenosine-GDP-cobinamide + alpha-Ribazole <=> Cobamide coenzyme. Cobamide coenzyme + GMP <=> Adenosine-GDP-cobinamide + alpha-Ribazole (R05223, EC 2.7.8.26). Catalysed by adenosylcobinamide-GDP ribazoletransferase: MAP4_1879.

Reaction sequence 13:
1) Oxaloacetate <=> Phosphoenolpyruvate. GTP + Oxaloacetate <=> GDP + Phosphoenolpyruvate + CO2 (R00431, EC 4.1.1.32). Catalysed by phosphoenolpyruvate carboxykinase (GTP): MAP4_0128. Alternatively: ITP + Oxaloacetate <=> IDP + Phosphoenolpyruvate + CO2 (R00726, EC 4.1.1.32). Catalysed by phosphoenolpyruvate carboxykinase (GTP): MAP4_0128.
2) Phosphoenolpyruvate <=> 2-Phospho-D-glycerate. Reaction R00658 (MAP4_0662, MAP4_2869), as in step 9 of reaction sequence 8.
3) 2-Phospho-D-glycerate <=> 3-Phospho-D-glycerate. Reaction R01518 (MAP4_4097), as in step 8 of reaction sequence 8.
4) 3-Phospho-D-glycerate <=> 3-Phospho-D-glyceroyl phosphate. Reaction R01512 (MAP4_2688), as in step 7 of reaction sequence 8.
5) 3-Phospho-D-glyceroyl phosphate <=> D-Glyceraldehyde 3-phosphate. Reaction R01061 (MAP4_2689), as in step 6 of reaction sequence 8.
6) D-Glyceraldehyde 3-phosphate <=> Glycerone phosphate. Reaction R01015 (MAP4_2687), as in step 5 of reaction sequence 8.
7) Glycerone phosphate + D-Glyceraldehyde 3-phosphate <=> D-Fructose 1,6-bisphosphate. Reaction R01068 (MAP4_4434), as in step 4 of reaction sequence 8.
8) D-Fructose 1,6-bisphosphate <=> D-Fructose 6-phosphate. D-Fructose 1,6-bisphosphate + H2O <=> D-Fructose 6-phosphate + Orthophosphate (R00762, EC 3.1.3.11). Catalysed by fructose-1,6-bisphosphatase II: MAP4_1124.

Reaction sequence 14:
1) D-Glyceraldehyde 3-phosphate + Pyruvate <=> 1-Deoxy-D-xylulose 5-phosphate. Pyruvate + D-Glyceraldehyde 3-phosphate <=> 1-Deoxy-D-xylulose 5-phosphate + CO2 (R05636, EC 2.2.1.7). Catalysed by 1-deoxy-D-xylulose-5-phosphate synthase: MAP4_1009.
2) 1-Deoxy-D-xylulose 5-phosphate <=> 2-C-Methyl-D-erythritol 4-phosphate. 2-C-Methyl-D-erythritol 4-phosphate + NADP+ <=> 1-Deoxy-D-xylulose 5-phosphate + NADPH + H+ (R05688, EC 1.1.1.267). Catalysed by 1-deoxy-D-xylulose-5-phosphate reductoisomerase: MAP4_0865.
3) 2-C-Methyl-D-erythritol 4-phosphate <=> 4-(Cytidine 5'-diphospho)-2-C-methyl-D-erythritol. 2-C-Methyl-D-erythritol 4-phosphate + CTP <=> 4-(Cytidine 5'-diphospho)-2-C-methyl-D-erythritol + Diphosphate (R05633, EC 2.7.7.60). Catalysed by 2-C-methyl-D-erythritol 4-phosphate cytidylyltransferase: MAP4_3391.
4) 4-(Cytidine 5'-diphospho)-2-C-methyl-D-erythritol <=> 2-Phospho-4-(cytidine 5'-diphospho)-2-C-methyl-D-erythritol. 4-(Cytidine 5'-diphospho)-2-C-methyl-D-erythritol + ATP <=> 2-Phospho-4-(cytidine 5'-diphospho)-2-C-methyl-D-erythritol + ADP (R05634, EC 2.7.1.148). Catalysed by 4-diphosphocytidyl-2-C-methyl-D-erythritol kinase: MAP4_2883.
5) 2-Phospho-4-(cytidine 5'-diphospho)-2-C-methyl-D-erythritol <=> 2-C-Methyl-D-erythritol 2,4-cyclodiphosphate. 2-Phospho-4-(cytidine 5'-diphospho)-2-C-methyl-D-erythritol <=> 2-C-Methyl-D-erythritol 2,4-cyclodiphosphate + CMP (R05637, EC 4.6.1.12). Catalysed by 2-C-methyl-D-erythritol 2,4-cyclodiphosphate synthase: MAP4_3390.
6) 2-C-Methyl-D-erythritol 2,4-cyclodiphosphate <=> 1-Hydroxy-2-methyl-2-butenyl 4-diphosphate. 2-C-Methyl-D-erythritol 2,4-cyclodiphosphate + 2 Reduced ferredoxin <=> 1-Hydroxy-2-methyl-2-butenyl 4-diphosphate + H2O + 2 Oxidized ferredoxin (R08689, EC 1.17.7.1). Catalysed by (E)-4-hydroxy-3-methylbut-2-enyl-diphosphate synthase: MAP4_0867. Alternatively: 1-Hydroxy-2-methyl-2-butenyl 4-diphosphate + H2O + Oxidized flavodoxin <=> 2-C-Methyl-D-erythritol 2,4-cyclodiphosphate + Reduced flavodoxin (R10859, EC 1.17.7.3). Catalysed by (E)-4-hydroxy-3-methylbut-2-enyl-diphosphate synthase: MAP4_0867.

This pathway is Metabolic pathways - Mycobacterium avium subsp. paratuberculosis MAP4.
KEGG pathway mao01100
